# Cardiolipin Biosynthesis CL(10:0/16:0/17:0/i-19:0) (SMP0600025)

Organism: Rattus norvegicus
Category: Metabolite Pathway / Metabolic
Propagated by homology from SMP0178165

## Description
Cardiolipin (CL) is an important component of the inner mitochondrial membrane where it constitutes about 20% of the total lipid composition. It is essential for the optimal function of numerous enzymes that are involved in mitochondrial energy metabolism (Wikipedia). Cardiolipin biosynthesis occurs mainly in the mitochondria, but there also exists an alternative synthesis route for CDP-diacylglycerol that takes place in the endoplasmic reticulum. This second route may supplement this pathway. All membrane-localized enzymes are coloured dark green in the image. First, dihydroxyacetone phosphate (or glycerone phosphate) from glycolysis is used by the cytosolic enzyme glycerol-3-phosphate dehydrogenase [NAD(+)] to synthesize sn-glycerol 3-phosphate. Second, the mitochondrial outer membrane enzyme glycerol-3-phosphate acyltransferase esterifies an acyl-group to the sn-1 position of sn-glycerol 3-phosphate to form 1-acyl-sn-glycerol 3-phosphate (lysophosphatidic acid or LPA). Third, the enzyme 1-acyl-sn-glycerol-3-phosphate acyltransferase converts LPA into phosphatidic acid (PA or 1,2-diacyl-sn-glycerol 3-phosphate) by esterifying an acyl-group to the sn-2 position of the glycerol backbone. PA is then transferred to the inner mitochondrial membrane to continue cardiolipin synthesis. Fourth, magnesium-dependent phosphatidate cytidylyltransferase catalyzes the conversion of PA into CDP-diacylglycerol. Fifth, CDP-diacylglycerol--glycerol-3-phosphate 3-phosphatidyltransferase synthesizes phosphatidylglycerophosphate (PGP). Sixth, phosphatidylglycerophosphatase and protein-tyrosine phosphatase dephosphorylates PGP to form phosphatidylglycerol (PG). Last, cardiolipin synthase catalyzes the synthesis of cardiolipin by transferring a phosphatidyl group from a second CDP-diacylglycerol to PG. It requires a divalent metal cation cofactor.

## References
PMID 15057822, PMID 22673903, PMID 15489334, PMID 15632090